AGORA2 Escherichia coli AI27: Purine catabolism
Organism: Escherichia coli AI27
17 reactions and 25 genes.

1. 5aizc decarboxylase (5AIZCDC), EC 4.1.1.21
   5-amino-1-(5-phospho-D-ribosyl)imidazole-4-carboxylate + H+ -> 5-amino-1-(5-phospho-D-ribosyl)imidazole + CO2  (cytosol)
   Genes: (ECAI27_RS15780 and ECAI27_RS15785) or ECAI27_RS15785 or ECAI27_RS15780
   MetaNetX MNXR81638

2. 5-Hydroxyisourate amidohydrolase (5HISAH)
   5-Hydroxyisourate + H2O <-> 5-Hydroxy-2-oxo-4-ureido-2,5-dihydro-1H-imidazole-5-carboxylate + H+  (cytosol)
   Genes: WP_000126556.1 or ECAI27_RS03910

3. Adenosine Deaminase (ADA), EC 3.5.4.4
   Adenosine + H2O + H+ -> Inosine + Ammonium  (cytosol)
   Genes: ECAI27_RS17705 or WP_000567490.1
   Rhea 24411; KEGG R01560; MetaNetX MNXR95432

4. Purine-Nucleoside Phosphorylase (Inosine) (PUNP5), EC 2.4.2.1, 2.4.2.15
   Inosine + phosphate <-> Hypoxanthine + alpha-D-Ribose 1-phosphate  (cytosol)
   Genes: ECAI27_RS10165 or WP_000224877.1
   Rhea 27649; KEGG R01863; MetaNetX MNXR103347

5. Purine-Nucleoside Phosphorylase (Deoxyinosine) (PUNP6), EC 2.4.2.1, 2.4.2.4
   Deoxyinosine + phosphate <-> 2-Deoxy-D-ribose 1-phosphate + Hypoxanthine  (cytosol)
   Genes: ECAI27_RS10165 or WP_000224877.1
   Rhea 27753; KEGG R02748; MetaNetX MNXR103348

6. Purine-Nucleoside Phosphorylase (Deoxyadenosine) (PUNP2), EC 2.4.2.1
   2-deoxyadenosine + phosphate <-> 2-Deoxy-D-ribose 1-phosphate + Adenine  (cytosol)
   Genes: ECAI27_RS10165 or WP_000224877.1
   Rhea 27745; KEGG R02557; MetaNetX MNXR103344

7. Purine-Nucleoside Phosphorylase (Deoxyguanosine) (PUNP4), EC 2.4.2.1, 2.4.2.4
   Deoxyguanosine + phosphate <-> 2-Deoxy-D-ribose 1-phosphate + Guanine  (cytosol)
   Genes: ECAI27_RS10165 or WP_000224877.1
   Rhea 27741; KEGG R01969; MetaNetX MNXR103346

8. Guanine Deaminase (GUAD), EC 3.5.4.3
   Guanine + H2O + H+ -> Ammonium + Xanthine  (cytosol)
   Genes: (WP_000012246.1 or WP_000313344.1 or ECAI27_RS0122285 or ECAI27_RS02660) or (WP_000567490.1 or ECAI27_RS17705)
   Rhea 14668; KEGG R01676; MetaNetX MNXR100464

9. Xanthine phosphoribosyltransferase, reversible (XPPTr), EC 2.4.2.22, 2.4.2.8
   Diphosphate + Xanthosine 5-phosphate <-> 5-Phospho-alpha-D-ribose 1-diphosphate + Xanthine  (cytosol)
   Genes: ECAI27_RS07540 or ECAI27_RS05795 or WP_001291990.1
   MetaNetX MNXR70076

10. Xanthine:NAD+ Oxidoreductase (r0502), EC 1.17.1.4
   H2O + NAD+ + Xanthine -> H+ + NADH + Urate  (cytosol)
   Genes: ECAI27_RS12685 or (ECAI27_RS12070 and ECAI27_RS12065 and ECAI27_RS12060)
   MetaNetX MNXR5348

11. Purine-Nucleoside Phosphorylase (Guanosine) (PUNP3), EC 2.4.2.1, 2.4.2.15
   Guanosine + phosphate <-> Guanine + alpha-D-Ribose 1-phosphate  (cytosol)
   Genes: ECAI27_RS10165 or WP_000224877.1
   Rhea 13236; KEGG R02147; MetaNetX MNXR103345

12. Purine nucleoside:orthophosphate ribosyltransferase (PNSDOPRT)
   Nebularine + phosphate <-> Purine + alpha-D-Ribose 1-phosphate  (cytosol)
   Genes: WP_000224877.1

13. adenosine hydrolase (ADNUC), EC 3.2.2.8
   Adenosine + H2O -> Adenine + D-ribose  (cytosol)
   Genes: ECAI27_RS18480 or ECAI27_RS07205
   MetaNetX MNXR68287

14. allantoinase (ALLTN), EC 3.5.2.5
   Allantoin + H2O -> allantoate + H+  (cytosol)
   Genes: ECAI27_RS15835
   MetaNetX MNXR81659

15. 5-Nucleotidase (IMP) (NTD11), EC 3.1.3.5, 3.1.3.99
   H2O + IMP -> Inosine + phosphate  (cytosol)
   Genes: ECAI27_RS15960
   Rhea 27721; KEGG R01126; MetaNetX MNXR102030

16. ureidoglycolate dehydrogenase (URDGLYCD), EC 1.1.1.154
   NAD+ + (-)-Ureidoglycolate -> H+ + NADH + Oxalureate  (cytosol)
   Genes: (WP_000703909.1 or ECAI27_RS15810) or (ECAI27_RS15810 or WP_000703909.1)
   MetaNetX MNXR5296

17. (S)-urdglyc[c]:nad[c]P+ oxidoreductase (URDGLYCR), EC 1.1.1.154
   NADP+ + (-)-Ureidoglycolate <-> H+ + NADPH + Oxalureate  (cytosol)
   Genes: (ECAI27_RS15810 or WP_000703909.1) or (WP_000703909.1 or ECAI27_RS15810)
   MetaNetX MNXR6856

Genes: ECAI27_RS15780, ECAI27_RS15785, WP_000126556.1, ECAI27_RS03910, ECAI27_RS17705, WP_000567490.1, ECAI27_RS18480, ECAI27_RS07205, ECAI27_RS15835, WP_000012246.1, WP_000313344.1, ECAI27_RS0122285, ECAI27_RS02660, ECAI27_RS15960, WP_000224877.1, ECAI27_RS10165, WP_000703909.1, ECAI27_RS15810, ECAI27_RS07540, ECAI27_RS05795, WP_001291990.1, ECAI27_RS12685, ECAI27_RS12070, ECAI27_RS12065, ECAI27_RS12060